One subsystem of Lactobacillus plantarum strain RI-507 (Tjmoutinho/Lactobacillus), a genome-scale metabolic model of Lactiplantibacillus plantarum: 5 reactions and 4 genes.
The model file names no subsystems; reactions are grouped by the subsystem or pathway that their identifiers have in BiGG, VMH, KEGG or MetaCyc, so a group may be only a fragment of its pathway.

- H2O + LacCer <-> Galactose + Glucocerebroside in the cytosol. beta-D-Galactosyl-1,4-beta-D-glucosylceramide galactohydrolase (EC 3.2.1.23), encoded by 1590_._372_._peg_._1612.
- H2O + LacCer <-> beta D-Galactose + Glucocerebroside in the cytosol. beta-D-Galactosyl-1,4-beta-D-glucosylceramide galactohydrolase (EC 3.2.1.23), encoded by 1590_._372_._peg_._1612.
- H2O + Sphingomyelin <-> H+ + Ceramide + Phosphocholine in the cytosol. Sphingomyelin cholinephosphohydrolase (EC 3.1.4.12), encoded by 1590_._372_._peg_._1936.
- Neu5Ac + Cerebroside <-> H2O + GM4 in the cytosol. Acylneuraminyl hydrolase (EC 3.2.1.18), encoded by 1590_._372_._peg_._591.
- CDPcholine + Sphingoid <-> CMP + H+ + Sphingosyl-phosphocholine in the cytosol. CDPcholine:sphingosine cholinephosphotransferase (EC 2.7.8.10), encoded by 1590_._372_._peg_._2438.

Genes: 1590_._372_._peg_._1612, 1590_._372_._peg_._1936, 1590_._372_._peg_._591, 1590_._372_._peg_._2438

Subsystem: Sphingolipid metabolism